beta-Alanine metabolism in Corynebacterium diphtheriae (strain PW8)
Subsystem of Path2Models BMID000000141292, a genome-scale metabolic model of Corynebacterium diphtheriae (strain PW8). It holds 2 reactions and 5 genes.
The model assigns no subsystems; reactions are grouped by the KEGG pathway of their KEGG reaction, so a group may be only a fragment of its pathway. Arrows are two-way because the pipeline did not curate directions.

reaction | equation | compartment | EC | gene rule | PMID
MNXR4458_i: 3-Hydroxypropionyl-CoA hydro-lyase | H2O + acryloyl-CoA(4-) <-> 3-hydroxypropanoyl-CoA(4-) | intracellular | 4.2.1.116, 4.2.1.17 | CDPW8_0785 | -
MNXR4088_i: (R)-Pantoate:beta-alanine ligase (AMP-forming) | H(+) + diphosphate(3-) + AMP + (R)-pantothenate <-> beta-alanine zwitterion + ATP + (R)-pantoate | intracellular | 6.3.2.1 | CDPW8_1957 or CDPW8_2337 or MetaCyc_GHZP_2004_MONOMER or MetaCyc_GHZP_2390_MONOMER | -

Genes: CDPW8_0785, CDPW8_1957, CDPW8_2337, MetaCyc_GHZP_2004_MONOMER, MetaCyc_GHZP_2390_MONOMER